One subsystem of Path2Models BMID000000141189, a genome-scale metabolic model of Chlamydia trachomatis serovar B (strain Jali20/OT): 3 reactions and 6 genes.
The model assigns no subsystems; reactions are grouped by the KEGG pathway of their KEGG reaction, so a group may be only a fragment of its pathway. Arrows are two-way because the pipeline did not curate directions.

1. Acetyl-CoA:carbon-dioxide ligase (ADP-forming), EC 6.4.1.2
   H(+) + malonyl-CoA(5-) + ADP + phosphate ⇌ acetyl-CoA(4-) + ATP + bicarbonate  (intracellular)
   Genes: JALI_1221 or JALI_1231 or JALI_2601 or JALI_2881
   KEGG R00742

2. Succinate:CoA ligase (ADP-forming), EC 6.2.1.4, 6.2.1.5
   ADP + phosphate + succinyl-CoA(5-) ⇌ CoA + succinate(2-) + ATP  (intracellular)
   Genes: JALI_8291 or JALI_8301
   KEGG R00405

3. Succinate:CoA ligase (GDP-forming), EC 6.2.1.4
   H(+) + CoA + succinate(2-) + GTP ⇌ GDP(2-) + phosphate + succinyl-CoA(5-)  (intracellular)
   Genes: JALI_8291 or JALI_8301
   KEGG R00432

Genes: JALI_8291, JALI_8301, JALI_1221, JALI_1231, JALI_2601, JALI_2881

Subsystem: Propanoate metabolism